EcscoGEM (Sco-GEM): ATP-driven transport
Organism: Streptomyces coelicolor A3(2)
3 reactions and 16 genes.
The model file names no subsystems; reactions are grouped by the subsystem or pathway that their identifiers have in BiGG, VMH, KEGG or MetaCyc, so a group may be only a fragment of its pathway.

1. L-asparagine transport via ABC system/putative L-asparagine permease (ASNabc)
   L-Asparagine [extracellular] + ATP [cytoplasm] + H2O [cytoplasm] → ADP [cytoplasm] + L-Asparagine [cytoplasm] + H+ [cytoplasm] + Phosphate [cytoplasm]
   Genes: SCO6734

2. glycine transport via proton symport (GLYabc)
   ATP [cytoplasm] + Glycine [extracellular] + H2O [cytoplasm] → ADP [cytoplasm] + Glycine [cytoplasm] + H+ [cytoplasm] + Phosphate [cytoplasm]

3. L-threonine transport via ABC system (THRabc)
   ATP [cytoplasm] + H2O [cytoplasm] + L-Threonine [extracellular] → ADP [cytoplasm] + H+ [cytoplasm] + Phosphate [cytoplasm] + L-Threonine [cytoplasm]
   Genes: (SCO0709 and SCO0710 and SCO0707 and SCO0708 and SCO0706) or (SCO2011 and SCO2012 and SCO2009 and SCO2010 and SCO2008) or (SCO7181 and SCO7182 and SCO7183 and SCO7184 and SCO7185)

Genes: SCO6734, SCO0709, SCO0710, SCO0707, SCO0708, SCO0706, SCO2011, SCO2012, SCO2009, SCO2010, SCO2008, SCO7181, SCO7182, SCO7183, SCO7184, SCO7185